Path2Models BMID000000140428: Glucosinolate biosynthesis
Organism: Brucella melitensis biotype 1 (strain 16M / ATCC 23456 / NCTC 10094)
3 reactions and 2 genes.
The model assigns no subsystems; reactions are grouped by the KEGG pathway of their KEGG reaction, so a group may be only a fragment of its pathway. Arrows are two-way because the pipeline did not curate directions.

- 3-methyl-2-oxobutanoate + L-glutamate <-> L-valine zwitterion + 2-oxoglutarate in the intracellular. L-Valine:2-oxoglutarate aminotransferase (EC 2.6.1.42, 2.6.1.6), encoded by BMEII0612 or BMEII0613.
- 2-oxoglutarate + L-isoleucine zwitterion <-> (S)-3-methyl-2-oxovalerate + L-glutamate in the intracellular. L-Isoleucine:2-oxoglutarate aminotransferase (EC 2.6.1.42, 2.6.1.67), encoded by BMEII0612 or BMEII0613.
- 4-methyl-2-oxopentanoate + L-glutamate <-> L-leucine zwitterion + 2-oxoglutarate in the intracellular. L-Leucine:2-oxoglutarate aminotransferase (EC 2.6.1.42, 2.6.1.6, 2.6.1.67), encoded by BMEII0612 or BMEII0613.

Genes: BMEII0612, BMEII0613